A KEGG organism pathway
Organism: Mycobacterium tuberculosis variant bovis BCG Mexico (Prokaryotes > Bacteria > Actinomycetota > Mycobacterium)
Genes are placed on KEGG's reference pathway by orthology. The organism may not use every step.

Interactions and regulation (reference wiring, genes placed by orthology)
- Orthophosphate is linked to senX3 (relation type not given).
- senX3 activates regX3 by phosphorylation.
- regX3 induces expression of pstS3/pstS2/pstS1 and senX3.
- Potassium cation activates kdpD.
- kdpD activates kdpE by phosphorylation.
- kdpE induces expression of kdpA, kdpB and kdpC.

Genes
- senX3 (BCGMEX_0502): Sensor-like histidine kinase [K07768; EC 2.7.13.3]
- regX3 (BCGMEX_0503): Sensory transduction protein [K07776]
- pstS3 (BCGMEX_0951): Periplasmic phosphate-binding lipoprotein [K02040]
- pstS2 (BCGMEX_0956c): Periplasmic phosphate-binding protein [K02040]
- pstS1 (BCGMEX_0959): Periplasmic phosphate-binding lipoprotein [K02040]
- htrA (BCGMEX_1255): Putative serine protease [K04771; EC 3.4.21.107]
- kdpD (BCGMEX_1057c): Sensor protein [K07646; EC 2.7.13.3]
- kdpE (BCGMEX_1056c): Putative transcriptional regulatory protein [K07667]
- kdpA (BCGMEX_1059): Potassium-transporting ATPase subunit [K01546]
- kdpB (BCGMEX_1060): Potassium-transporting ATPase subunit [K01547; EC 7.2.2.6]
- kdpC (BCGMEX_1061): Potassium-transporting ATPase subunit [K01548]

The pathway described above: Two-component system - Mycobacterium tuberculosis variant bovis BCG Mexico
KEGG pathway mbm02020
Class: Environmental Information Processing > Signal transduction
